Organism: Rattus norvegicus
Category: Metabolic

Description
A triglyceride (TG, triacylglycerol, TAG, or triacylglyceride) is an ester derived from glycerol and three fatty acids. Triglycerides are the main constituents of body fat in humans and other animals, as well as vegetable fat. They are also present in the blood to enable the bidirectional transference of adipose fat and blood glucose from the liver, and are a major component of human skin oils (Wikipedia). De novo biosynthesis of triglycerides is also known as the phosphatidic acid pathway, and it is mainly associated with the liver and adipose tissue. All membrane-localized enzymes are coloured dark green in the image. First, dihydroxyacetone phosphate (or glycerone phosphate) from glycolysis is used by the cytosolic enzyme glycerol-3-phosphate dehydrogenase [NAD(+)] to synthesize sn-glycerol 3-phosphate. Second, the mitochondrial outer membrane enzyme glycerol-3-phosphate acyltransferase esterifies an acyl-group to the sn-1 position of sn-glycerol 3-phosphate to form 1-acyl-sn-glycerol 3-phosphate (lysophosphatidic acid or LPA). The next three steps are localized to the endoplasmic reticulum membrane. The enzyme 1-acyl-sn-glycerol-3-phosphate acyltransferase converts LPA into phosphatidic acid (1,2-diacyl-sn-glycerol 3-phosphate) by esterifying an acyl-group to the sn-2 position of the glycerol backbone. Next, magnesium-dependent phosphatidate phosphatase catalyzes the conversion of phosphatidic acid into diacylglycerol. Last, the enzyme diacylglycerol O-acyltransferase synthesizes triacylglycerol from diacylglycerol and a fatty acyl-CoA.

Proteins
Glycerol-3-phosphate dehydrogenase [NAD(+)] (Gpd1l, D3ZAP9); Glycerol-3-phosphate acyltransferase 2, mitochondrial (Gpat2, D3ZI76); 1-acylglycerol-3-phosphate O-acyltransferase 1; Lipin 2; Diacylglycerol O-acyltransferase 1 (Dgat1, Q9ERM3)

Metabolites
Coenzyme A; DG(18:3(9Z,12Z,15Z)/20:2(11Z,14Z)/0:0); Dihydroxyacetone phosphate; Eicosadienoyl-CoA; Glycerol 3-phosphate; Hydrogen Ion; LPA(18:3(9Z,12Z,15Z)/0:0); Meadoyl-CoA; NAD; NADH; PA(18:3(9Z,12Z,15Z)/20:2(11Z,14Z)); Phosphate; TG(18:3(9Z,12Z,15Z)/20:2(11Z,14Z)/20:3(5Z,8Z,11Z)); Water; alpha-Linolenoyl-CoA

Reactions and transport
1. NADH + Dihydroxyacetone phosphate + Hydrogen Ion => NAD + Glycerol 3-phosphate; catalysed by Glycerol-3-phosphate dehydrogenase [NAD(+)], cytoplasmic (Gpd1l)
2. alpha-Linolenoyl-CoA + Glycerol 3-phosphate => Coenzyme A + LPA(18:3(9Z,12Z,15Z)/0:0); catalysed by Glycerol-3-phosphate acyltransferase 2, mitochondrial (Gpat2)
3. Transport: LPA(18:3(9Z,12Z,15Z)/0:0) [Mitochondrial Outer Membrane] => LPA(18:3(9Z,12Z,15Z)/0:0) [Endoplasmic Reticulum Membrane]
4. LPA(18:3(9Z,12Z,15Z)/0:0) + Eicosadienoyl-CoA => Coenzyme A + PA(18:3(9Z,12Z,15Z)/20:2(11Z,14Z)); catalysed by 1-acylglycerol-3-phosphate O-acyltransferase 1
5. Water + PA(18:3(9Z,12Z,15Z)/20:2(11Z,14Z)) => DG(18:3(9Z,12Z,15Z)/20:2(11Z,14Z)/0:0) + Phosphate; catalysed by Lipin 2
6. DG(18:3(9Z,12Z,15Z)/20:2(11Z,14Z)/0:0) + Meadoyl-CoA => Coenzyme A + TG(18:3(9Z,12Z,15Z)/20:2(11Z,14Z)/20:3(5Z,8Z,11Z)); catalysed by Diacylglycerol O-acyltransferase (Dgat1)

Linked pathways
Glycolysis via Dihydroxyacetone phosphate

Pathway: De Novo Triacylglycerol Biosynthesis TG(18:3(9Z,12Z,15Z)/20:2(11Z,14Z)/20:3(5Z,8Z,11Z)) (SMP0091166, PW092186)